One subsystem of 699034.5 (emmamglass/PATHGENN), a genome-scale metabolic model of Clostridioides difficile BI1: 4 reactions and 6 genes.
The model file names no subsystems; reactions are grouped by the subsystem or pathway that their identifiers have in BiGG, VMH, KEGG or MetaCyc, so a group may be only a fragment of its pathway.
Gene identifiers with a prefix, such as oho:Oweho_1258, appear to be sequence matches in KEGG and can belong to other species.

- H2O + 3-phosphoadenylylsulfate → Phosphate + APS in the cytosol. 3'-Phospho-5'-Adenylyl Sulfate 3'-Phosphohydrolase (EC 3.1.3.7), encoded by oho:Oweho_1258 or cdc:CD196_1175.
- Methyl sulfide + H2O + mql7 ⇌ DMSO + Menaquinol in the cytosol. dimethyl sulfide:menaquinone oxidoreductase (EC 1.8.5.3), encoded by dal:Dalk_4207 or vfi:VF_A0081.
- HCN + H2S2O3 ⇌ Thiocyanate + H+ + Sulfite in the cytosol. thiosulfate:cyanide sulfurtranserase (EC 2.8.1.1), encoded by cdf:CD630_15350.
- Alkanesulfonate + O2 + FMNH2 ⇌ H2O + FMN + Sulfite + RCHO in the cytosol. alkanesulfonate, reduced-FMN:oxygen oxidoreductase (EC 1.14.14.5), encoded by pam:PANA_1376.

Subsystem: Sulfur metabolism